SRR9206189.asm1 (Gibbons-Lab/2021_microbiome_course_data), a genome-scale metabolic model of an organism or community that the file does not name: subsystems with one or two reactions
The model file names no subsystems; reactions are grouped by the subsystem or pathway that their identifiers have in BiGG, VMH, KEGG or MetaCyc, so a group may be only a fragment of its pathway.

Alternate Carbon
- H+ + L-Lactaldehyde + NADPH <-> 1,3-Propanediol + NADP+ in the cytosol. 1,3-propanediol dehydrogenase, encoded by k141_15_1.

Pantothenate and CoA biosynthesis
- 2-Dehydropantoate <-> 3-Methyl-2-oxobutanoate + Formaldehyde in the cytosol. 2-dehydropantoate formaldehyde-lyase (3-methyl-2-oxobutanoate-forming) (EC 2.1.2.11, 4.1.2.12), encoded by k141_118_109.
- Beta-Alanine + ATP + (R)-Pantoate -> AMP + H+ + (R)-Pantothenate + Diphosphate in the cytosol. Pantoate---beta-alanine ligase (EC 6.3.2.1), encoded by k141_66_142.

Ubiquinone and other terpenoid-quinone biosynthesis
- 2-Oxoglutarate + H+ + Isochorismate <-> 2-Succinyl-6-hydroxy-2,4-cyclohexadiene-1-carboxylate + CO2 + Pyruvate in the cytosol. 2 succinyl 6 hydroxy 2 4 cyclohexadiene 1 carboxylate synthase (EC 2.2.1.9, 2.5.1.64, 4.1.1.71, 4.1.3.-, 4.2.99.20), encoded by k141_111_21.
- All-trans-Heptaprenyl diphosphate + Isopentenyl diphosphate -> All-trans-Octaprenyl diphosphate + Diphosphate in the cytosol. R05611, encoded by k141_44_6.

Benzoate degradation
- CoA + 3-Oxoadipyl-CoA -> Acetyl-CoA + Succinyl-CoA in the cytosol. 3-oxoadipyl-CoA thiolase (EC 2.3.1.16, 2.3.1.174), no gene assigned.
- 4-Carboxymuconolactone + H+ -> 5-Oxo-4,5-dihydrofuran-2-acetate + CO2 in the cytosol. 4 carboxymuconolactone decarboxylase (EC 4.1.1.44), encoded by k141_42_117.

Alternate Carbon, Butanediol Metabolism
- R Acetoin + CoA + NAD+ -> Acetaldehyde + Acetyl-CoA + H+ + NADH in the cytosol. Acetoin dehydrogenase, encoded by k141_32_30 and k141_47_18.

aminophosphonate metabolism
- 2-Aminoethylphosphonate + Pyruvate -> Phosphonoacetaldehyde + L-Alanine + H+ in the cytosol. 2 aminoethylphosphonate pyruvate transaminase (EC 2.6.1.37), encoded by k141_17_6.
- Phosphonoacetaldehyde + H2O -> Acetaldehyde + Phosphate in the cytosol. Phosphonoacetaldehyde hydrolase (EC 3.11.1.1), encoded by k141_99_292.

Coenzymes and prosthetic groups
- 5-amino-1-(5-phospho-D-ribosyl)imidazole + H2O -> 4-Amino-5-hydroxymethyl-2-methylpyrimidine + Glycolaldehyde + 0.5 O2 + Phosphate in the cytosol. 4 amino 5 hydroxymethyl 2 methylpyrimidine synthetase, encoded by k141_118_160.
- Dethiobiotin + 2 Sulfur -> Biotin + Hydrogen sulfide in the cytosol. Biotin synthase (EC 2.8.1.6), encoded by k141_42_68.

Amino acid metabolism: Cysteine and Methionine metabolism
- O Acetyl L homoserine + Hydrogen sulfide -> Acetate + L-Homocysteine + H+ in the cytosol. O-aceytlhomoserine thiol lyase, encoded by k141_20_22.

Purine metabolism (De novo)
- 5-amino-1-(5-phospho-D-ribosyl)imidazole + ATP + CO2 + H2O -> 5-amino-1-(5-phospho-D-ribosyl)imidazole-4-carboxylate + ADP + 2 H+ + Phosphate in the cytosol. Phosphoribosylaminoimidazole carboxylase  ATP dependent, encoded by k141_22_3.
- ATP + Glycine + 5-Phospho-beta-D-ribosylamine <-> ADP + N1-(5-Phospho-D-ribosyl)glycinamide + H+ + Phosphate in the cytosol. Phosphoribosylamine---glycine ligase (EC 6.3.4.13), encoded by k141_44_15.

IMP Biosynthesis
- 5-amino-1-(5-phospho-D-ribosyl)imidazole + CO2 <-> 5-amino-1-(5-phospho-D-ribosyl)imidazole-4-carboxylate + H+ in the cytosol. Phosphoribosylaminoimidazole carboxylase (EC 4.1.1.21), encoded by k141_22_3 or (k141_118_103 and k141_22_3).

Glycerolipid metabolism
- D-Glyceraldehyde + H+ + NADPH <-> Glycerol + NADP+ in the cytosol. Alcohol dehydrogenase  glycerol  NADP (EC 1.1.1.2, 1.1.1.21, 1.1.1.372, 1.1.1.72), encoded by k141_42_128 or k141_5_90.

beta-Alanine metabolism
- L-Carnosine + H2O -> Beta-Alanine + L-Histidine in the cytosol. Nalpha-(beta-alanyl)-L-histidine hydrolase IR, encoded by k141_104_12 or k141_16_40.
- Beta-Alanine + Pyruvate <-> L-Alanine + Malonate semialdehyde in the cytosol. B alanine pyruvate aminotransferase (EC 2.6.1.18), encoded by k141_42_68.

Alanine, aspartate and glutamate metabolism
- L-Aspartate + H+ -> L-Alanine + CO2 in the cytosol. Aspartate 4-decarboxylase (EC 4.1.1.12), encoded by k141_118_73.

Cell Envelope Biosynthesis, Cellulose Metabolism
- Cellobiose + H2O -> 2 D-Glucose in the periplasm. Beta glucosidase  periplasmic, encoded by k141_98_131.

ROS Detoxification
- 2 Hydrogen peroxide -> 2 H2O + O2 in the cytosol. Catalase (EC 1.11.1.21, 1.11.1.6), encoded by k141_99_11.
- 2 H+ + 2 Superoxide anion -> Hydrogen peroxide + O2 in the cytosol. Superoxide dismutase (EC 1.15.1.1), encoded by k141_118_155.

Other function
- Choline + FAD -> Betaine aldehyde + FADH2 in the cytosol. Choline dehydrogenase  FAD dependent (EC 1.1.99.1), encoded by k141_5_90.

Alternate Carbon and Nitrogen source, D Amino acids Metabolism
- FAD + H2O + D-Methionine -> 2-keto-4-methylthiobutyrate + FADH2 + Ammonium in the cytosol. D Amino acid dehydrogenase  D met, no gene assigned.

Pyrimidine Biosynthesis
- NADH + Orotate + H+ -> (S)-Dihydroorotate + NAD+ in the cytosol. Dihydoorotic acid dehydrogenase (EC 1.3.1.14), encoded by k141_51_124.

Alternate Carbon, Ascorbate and Aldarate Metabolism
- 2,5-diketo-D-gluconate + H+ + NADPH -> 2-Dehydro-D-gluconate + NADP+ in the cytosol. 2 5 diketo D gluconate reductase, encoded by k141_42_128.

Pyrimidine catabolism
- 5,6-dihydrouracil + NADP+ <-> H+ + NADPH + Uracil in the cytosol. Dihydrouracil dehydrogenase (NADP) (EC 1.3.1.2), encoded by k141_51_124 or (k141_51_124 and k141_66_140).

Methionine Salvage
- 2,3-diketo-5-methylthio-1-phosphopentane + H2O -> 1,2-Dihydroxy-5-(methylthio)pent-1-en-3-one + Phosphate in the cytosol. Enolase-phosphatase E1 (EC 3.1.3.77), no gene assigned.

Methane metabolism
- Formate + NAD+ -> CO2 + NADH in the cytosol. Formate dehydrogenase (EC 1.2.1.2), encoded by k141_119_139 or k141_3_124.

Phosphate and sulfur
- Flavin mononucleotide reduced C17H21N4O9P + O2 + Taurine -> Aminoacetaldehyde C2H5NO + FMN C17H19N4O9P + H2O + H+ + Sulfite in the cytosol. FMN dependent monooxygenase  taurine, no gene assigned.

Photosynthesis
- 2 Reduced ferredoxin + H+ + NADP+ <-> 2 Oxidized ferredoxin + NADPH in the cytosol. Ferredoxin---NADP+ reductase (EC 1.18.1.2), encoded by k141_15_20.
- H+ + NADPH + 0.5 O2 -> H2O + NADP+ in the cytosol. Mehler reaction (EC 1.6.3.2), encoded by k141_75_12.

Cholesterol metabolism
- Farnesyl diphosphate + Isopentenyl diphosphate -> Geranylgeranyl diphosphate + Diphosphate in the cytosol. Farnesyltranstransferase (EC 2.5.1.29), encoded by k141_109_26 or k141_44_6 or k141_99_225.

Lysine degradation
- Glutaryl-CoA mitochondria <-> Crotonoyl-CoA + CO2 + H+ in the cytosol. GCDH, no gene assigned.

Glucan Metabolism
- Beta-1,3/1,4-glucan (Barley, n=4, Glc beta1->3,4 Glc) + 3 H2O -> 4 D-Glucose in the cytosol. Glucan hydrolysis by beta-1,4- and beta-1,3 glucosidase, encoded by k141_119_169 or k141_125_111 or k141_29_66.
- Beta-1,3/1,4-glucan (Barley, n=6, Glc beta1->3,4 Glc) + 5 H2O -> 6 D-Glucose in the cytosol. Glucan hydrolysis by beta-1,4- and beta-1,3 glucosidase, encoded by k141_119_169 or k141_125_111 or k141_29_66.

Photorespiration/Glyoxylate Degredation
- Glyoxylate + H+ + NADH + Ammonium -> Glycine + H2O + NAD+ in the cytosol. Gylcine dehydrogenase (deamidating), encoded by k141_101_43.

Calvin cycle/Pentose phosphate pathway
- (R)-S-Lactoylglutathione <-> Reduced glutathione + Methylglyoxal in the cytosol. Glyoxalase I; Ni-dependent (EC 4.4.1.5), encoded by k141_101_69.

Glutathione metabolism
- 2 Reduced glutathione + Hydrogen peroxide -> Oxidized glutathione + 2 H2O in the cytosol. Glutathione peridoxase (EC 1.11.1.9), encoded by k141_29_53 or k141_46_137.

Hydrogen production
- H+ + NADPH <-> Hydrogen + NADP+ in the cytosol. Bidirectional [NiFe] Hydrogenase (EC 1.12.1.3, 1.12.1.5), encoded by k141_119_139 and k141_119_141.

Nitrite metabolism
- 2 H+ + Hydroxylamine + NADH <-> H2O + NAD+ + Ammonium in the cytosol. Hydroxylamine reductase (EC 1.7.1.10, 1.7.99.1), encoded by k141_118_120.
- Nitrate + Reduced thioredoxin -> H2O + Nitrite + Oxidized thioredoxin in the cytosol. NTRARz, encoded by k141_29_53.

Teichoic acid biosynthesis
- All trans Hexaprenyl diphosphate + Isopentenyl diphosphate -> All-trans-Heptaprenyl diphosphate + Diphosphate in the cytosol. Trans-hexaprenyltranstransferase (EC 2.5.1.-), encoded by k141_44_6.

Tyrosine metabolism
- 2-Hydroxyhepta-2-4-dienedioate <-> 2-Oxohept-3-ene-1,7-dioate in the cytosol. 2-hydroxyhepta-2,4-diene-1,7-dioate isomerase, encoded by k141_46_51.
- 2-Oxohept-3-ene-1,7-dioate + H2O -> 2,4-Dihydroxyhept-2-enedioate in the cytosol. 2-oxo-hept-3-ene-1,7-dioate hydratase (EC 4.2.1.-), no gene assigned.

Sulfite metabolism
- Mercaptopyruvate + Sulfite -> Pyruvate + Thiosulfate in the cytosol. 3-Mercaptopyruvate:Cyanide Sulfurtransferase, no gene assigned.

Aromatic Compounds Degradation, Toluene Pathway
- 4-Hydroxy-2-oxohexanoic acid -> Propanal + Pyruvate in the cytosol. 4-hydroxy-2-oxopentanoate aldolase(p-xylene) (EC 4.1.2.n4, 4.1.3.39, 4.1.3.43), no gene assigned.

Citrate cycle (TCA cycle)
- Isocitrate + NAD+ <-> 2-Oxoglutarate + CO2 + NADH in the cytosol. Isocitrate dehydrogenase (NAD) (EC 1.1.1.286, 1.1.1.41), encoded by k141_99_237.

Fatty acid elongation
- Acetyl-CoA + 20 H+ + 7 Malonyl CoA + 14 NADPH -> 7 CO2 + 8 CoA + 6 H2O + Hexadecanoate (n-C16:0) + 14 NADP+ in the cytosol. B-ketoacyl synthetase (palmitate, n-C16:0) (EC 2.3.1.41, 2.3.1.85), encoded by (k141_125_57 and k141_46_3) or (k141_125_57 and k141_51_288 and k141_5_94) or (k141_125_57 and k141_18_10 and k141_46_3 and k141_51_288 and k141_5_94).

Channel-type facilitator
- H+ [extracellular space] + Potassium [cytosol] -> H+ [cytosol] + Potassium [extracellular space]. Potassium transport out via proton antiport, encoded by k141_75_81.
- Zinc [extracellular space] -> Zinc [cytosol]. Cation Diffusion Facilitator (Cdf) Tcdb:2.A.4.2.3, encoded by k141_122_2 or k141_25_19 or k141_5_38.

L-alpha-aminoadipic acid (L-AAA) biosynthesis
- 2-Oxoglutarate + L-Lysine <-> L 2 Aminoadipate 6 semialdehyde + L-Glutamate in the cytosol. R00457, no gene assigned.

Laminarine Metabolism
- H2O + Laminaribiose -> 2 D-Glucose in the cytosol. Laminaribiase, encoded by k141_119_169 or k141_125_111.

Membrane Metabolism
- ATP + (R)-3-Hydroxybutanoate + 2 L-Lysine + 2 NADP+ + 3.5 O2 + Octanoyl-CoA (n-C8:0CoA) + Salicylate + L-Serine -> ADP + Carboxymycobactin T (R=8 carbon, final carbon is carboxyl group) + CO2 + CoA + 5 H2O + 2 H+ + 2 NADPH + Phosphate in the cytosol. MCBTS3, encoded by k141_51_288.

Cofactor and Prosthetic Group Biosynthesis, Terpenoid backbone biosynthesis
- 2-C-methyl-D-erythritol 4-phosphate + CTP + H+ -> 4-(cytidine 5'-diphospho)-2-C-methyl-D-erythritol + Diphosphate in the cytosol. 2-C-methyl-D-erythritol 4-phosphate cytidylyltransferase, encoded by k141_46_89.

Cell Wall/Membrane/Envelope Metabolism
- H2O + 1D-myo-Inositol 1-phosphate -> Myo-Inositol + Phosphate in the cytosol. Myo-inositol 1-phosphatase, encoded by k141_43_13.
- Phosphoenolpyruvate + UDP-N-acetyl-D-glucosamine -> Phosphate + UDP-N-acetyl-3-O-(1-carboxyvinyl)-D-glucosamine in the cytosol. UDP-N-acetylglucosamine 1-carboxyvinyltransferase, encoded by k141_99_46.

Cofactor biosynthesis: Folate biosynthesis
- 2 H+ + 5,10-Methylenetetrahydrofolate + NADPH -> 5-Methyltetrahydrofolate + NADP+ in the cytosol. 5, 10 methylenetetrahydrofolate reductase NADPH (EC 1.5.1.20), encoded by k141_119_85 or k141_69_4.

Respiratory chain
- 3 H+ [cytosol] + Menaquinone 6 [cytosol] + NADPH [cytosol] -> 2 H+ [extracellular space] + Menaquinol 6 [cytosol] + NADP+ [cytosol]. NDH 1, encoded by k141_119_140 and k141_75_74 and k141_75_75 and k141_75_77 and k141_75_81 and k141_75_83.

Other
- H+ + Ammonia <-> Ammonium in the cytosol. Ammomnium proton dissociation, spontaneous (no gene).

Biomass and maintenance functions
- ATP + H2O -> ADP + H+ + Phosphate in the cytosol. Nucleoside-triphosphatase (ATP) (EC 3.6.1.15, 3.6.1.3, 3.6.1.5, 3.6.1.8, 3.6.3.1, 3.6.3.10, 3.6.3.11, 3.6.3.12, 3.6.3.14, 3.6.3.15, 3.6.3.16, 3.6.3.17, 3.6.3.18, 3.6.3.19, 3.6.3.2, 3.6.3.20, 3.6.3.21, 3.6.3.22, 3.6.3.23, 3.6.3.24, 3.6.3.25, 3.6.3.26, 3.6.3.27, 3.6.3.28, 3.6.3.29, 3.6.3.3, 3.6.3.30, 3.6.3.31, 3.6.3.32, 3.6.3.33, 3.6.3.34, 3.6.3.35, 3.6.3.36, 3.6.3.37, 3.6.3.38, 3.6.3.39, 3.6.3.4, 3.6.3.40, 3.6.3.41, 3.6.3.42, 3.6.3.43, 3.6.3.44, 3.6.3.46, 3.6.3.47, 3.6.3.48, 3.6.3.49, 3.6.3.5, 3.6.3.50, 3.6.3.51, 3.6.3.52, 3.6.3.53, 3.6.3.54, 3.6.3.6, 3.6.3.7, 3.6.3.8, 3.6.3.9, 3.6.4.1, 3.6.4.10, 3.6.4.11, 3.6.4.12, 3.6.4.13, 3.6.4.2, 3.6.4.3, 3.6.4.4, 3.6.4.5, 3.6.4.6, 3.6.4.7, 3.6.4.8, 3.6.4.9), encoded by k141_18_87 or k141_20_108.
- ATP + H2O -> ADP + H+ + Phosphate in the cytosol. ATP maintenance requirement (EC 3.6.1.15, 3.6.1.3, 3.6.1.5), no gene assigned.

Aromatic Acid Breakdown
- 5-Carboxy-2-oxohept-3-enedioate + H+ -> 2-Hydroxyhepta-2-4-dienedioate + CO2 in the cytosol. OPET decarboxylase, encoded by k141_46_51.

Gluconeogenesis
- H+ + Lipoamide + Pyruvate -> S-Acetyldihydrolipoamide + CO2 in the cytosol. Pyruvate dehydrogenase (lipoamide) (EC 1.2.4.1), encoded by k141_32_29.
- S-Acetyldihydrolipoamide + CoA <-> Acetyl-CoA + Dihydrolipoamide in the cytosol. Pyruvate dehydrogenase (dihydrolipoamide) reversible (EC 2.3.1.12, 2.3.1.168), encoded by k141_32_29.

Phenylalanine metabolism
- H2O + O2 + Phenethylamine -> Hydrogen peroxide + Ammonium + Phenylacetaldehyde in the cytosol. Phenethylamine oxidase (EC 1.4.3.21, 1.4.3.22, 1.4.3.4, 1.4.3.6), no gene assigned.

Aromatic Compounds Degradation, Phenylacetyl CoA Catabolom
- H2O + Phenethylamine + Pyrroloquinoline-quinone -> Ammonium + Phenylacetaldehyde + Reduced pyrroloquinoline-quinone in the periplasm. Phenethylamine pqq  oxidoreductase  deaminating, no gene assigned.

Inorganic polyphosphates metabolism
- 47 GDP + Polyphosphate 50 -> 47 GTP + Inorganic triphosphate in the cytosol. Polyphosphate utilization  GDP dependent, encoded by k141_65_5.
- 47 ATP + Inorganic triphosphate <-> 47 ADP + Polyphosphate 50 in the cytosol. Polyphosphate kinase  PolyP synthesis, encoded by k141_65_5.

CoA Biosynthesis
- D-4'-Phosphopantothenate + ATP + L-Cysteine -> N-((R)-4-Phosphopantothenoyl)-L-cysteine + AMP + H+ + Diphosphate in the cytosol. 4'-Phosphopantothenate:L-cysteine ligase (EC 6.3.2.5), encoded by k141_42_149.

Translation
- Alpha-D-Ribose 5-phosphate + Uracil -> H2O + Pseudouridine 5 phosphate in the cytosol. Pseudouridylate synthase, encoded by k141_109_40.

Vitamin B6 metabolism
- O2 + Pyridoxine -> Hydrogen peroxide + Pyridoxal in the cytosol. Pyridoxine oxidase (EC 1.1.3.12, 1.4.3.5), encoded by k141_101_66.

Pyridoxine Metabolism
- 2 Hydrogen peroxide + Pyridoxamine -> 2 H2O + Ammonium + 0.5 O2 + Pyridoxal in the cytosol. Pyridoxal oxidase (EC 1.4.3.5), encoded by k141_101_66.

Raffinose Metabolism
- H2O + Raffinose -> D-Fructose + Melibiose in the cytosol. Raffinose hydrolyzing enzyme (EC 3.2.1.26), encoded by k141_12_5 or k141_57_5.

Glycogen and sucrose metabolism
- D-Fructose 6-phosphate + UDPglucose -> H+ + Sucrose 6-phosphate + UDP in the cytosol. Sucrose phosphate synthase (EC 2.4.1.14), encoded by k141_3_94.

FUM transport
- Fumarate [extracellular space] + Succinate [cytosol] <-> Fumarate [cytosol] + Succinate [extracellular space]. Succinate:fumarate antiporter, encoded by k141_59_7.

Thiamin Biosynthesis
- L-Cysteine + 1-deoxy-D-xylulose + L-Tyrosine -> 4-Hydroxy-benzyl alcohol + 4-Methyl-5-(2-hydroxyethyl)-thiazole + CO2 + H2O + 2 H+ + Ammonium + Pyruvate in the cytosol. THZSN, encoded by k141_118_162.

Tryptophan metabolism
- 2-Oxoglutarate + L-Tryptophan <-> L-Glutamate + Indolepyruvate in the cytosol. Tryptophan transaminase (EC 2.6.1.27), encoded by k141_118_73 or k141_125_39 or k141_42_33 or k141_45_11 or k141_46_101.

Aminosugar metabolism
- H2O + UDP-N-acetyl-D-glucosamine <-> N-Acetyl-D-mannosamine + H+ + UDP in the cytosol. UDP-N-acetyl-D-glucosamine 2-epimerase (Hydrolysis) (EC 3.2.1.183, 5.1.3.14, 5.1.3.7), encoded by k141_30_6 or k141_3_172 or k141_3_70 or k141_82_20 or k141_99_104.
- UDP-N-acetyl-D-glucosamine <-> UDP-N-acetyl-D-galactosamine in the cytosol. UDP-N-acetylglucosamine 4-epimerase (EC 5.1.3.2, 5.1.3.7), encoded by k141_3_172 or k141_80_66.